One subsystem of Path2Models BMID000000142346, a genome-scale metabolic model of Alteromonas macleodii ATCC 27126: 20 reactions and 18 genes.
The model assigns no subsystems; reactions are grouped by the KEGG pathway of their KEGG reaction, so a group may be only a fragment of its pathway. Arrows are two-way because the pipeline did not curate directions.

- H2O + heme b + Farnesyl diphosphate <=> diphosphate(3-) + ferroheme o in the intracellular. protoheme IX farnesyltransferase (EC 2.5.1.-), encoded by MASE_18685 or MASE_19305. KEGG R07411.
- ferroheme o <=> heme a in the intracellular. R07412, encoded by MASE_19310. KEGG R07412.
- ATP + L-glutamate + tRNA(Glu) <=> diphosphate(3-) + AMP + L-glutamyl-tRNA(Glu) in the intracellular. L-glutamate:tRNA(Glu) ligase (AMP-forming) (EC 6.1.1.17, 6.1.1.24), encoded by MASE_06370. KEGG R05578.
- H(+) + NADPH + L-glutamyl-tRNA(Glu) <=> (S)-4-amino-5-oxopentanoic acid zwitterion + NADP(+) + tRNA(Glu) in the intracellular. L-glutamate-semialdehyde: NADP+ oxidoreductase(L-glutamyl-tRNA(Glu)-forming) (EC 1.2.1.70), encoded by MASE_06875. KEGG R04109.
- 5-aminolevulinate <=> (S)-4-amino-5-oxopentanoic acid zwitterion in the intracellular. (S)-4-Amino-5-oxopentanoate 4,5-aminomutase (EC 5.4.3.8), encoded by MASE_01585. KEGG R02272.
- 2 H(+) + heme b <=> Fe(2+) + Protoporphyrin in the intracellular. protoheme ferro-lyase (protoporphyrin-forming) (EC 4.99.1.1), encoded by MASE_17780. KEGG R00310.
- H(+) + 2 H(+) + siroheme <=> Fe(2+) + sirohydrochlorin in the intracellular. S-Adenosyl-L-methionine:uroporphyrin-III C-methyltransferase (EC 4.99.1.4), encoded by MASE_02605. KEGG R02864.
- H(+) + NADH(2-) + sirohydrochlorin <=> NAD(+) + dihydrosirohydrochlorin in the intracellular. S-Adenosyl-L-methionine:uroporphyrin-III C-methyltransferase (EC 1.3.1.76, 2.1.1.107), encoded by MASE_02605. KEGG R03947.
- H(+) + 2 S-adenosyl-L-homocysteine + dihydrosirohydrochlorin <=> 2 S-adenosyl-L-methionine + uroporphyrinogen III(8-) in the intracellular. S-adenosyl-L-methionine:uroporphyrin-III C-methyltransferase (EC 2.1.1.107), encoded by MASE_00480 or MASE_02605. KEGG R03194.
- 2 CO(2) + 2 5'-deoxyadenosine + protoporphyrinogen(2-) + 2 L-methionine zwitterion <=> 2 S-adenosyl-L-methionine + coproporphyrinogen III(4-) in the intracellular. coproporphyrinogen-III:S-adenosyl-L-methionine oxidoreductase(decarboxylating) (EC 1.3.99.22), encoded by MASE_04040 or MASE_10765 or MASE_00140. KEGG R06895.
- 2 H(+) + dioxygen + coproporphyrinogen III(4-) <=> 2 CO(2) + 2 H2O + protoporphyrinogen(2-) in the intracellular. Coproporphyrinogen:oxygen oxidoreductase(decarboxylating) (EC 1.3.3.3), encoded by MASE_00140 or MASE_04040 or MASE_10765. KEGG R03220.
- 4 H(+) + uroporphyrinogen III(8-) <=> 4 CO(2) + coproporphyrinogen III(4-) in the intracellular. Uroporphyrinogen-III carboxy-lyase (EC 4.1.1.37), encoded by MASE_17845. KEGG R03197.
- 4 H(+) + uroporphyrinogen I <=> 4 CO(2) + coproporphyrinogen I in the intracellular. Uroporphyrinogen I carboxy-lyase (EC 4.1.1.37), encoded by MASE_17845. KEGG R04972.
- H2O + uroporphyrinogen III(8-) <=> preuroporphyrinogen(8-) in the intracellular. Hydroxymethylbilane hydro-lyase(cyclizing) (EC 4.2.1.75), encoded by MASE_00485. KEGG R03165.
- H2O + 4 porphobilinogen(1-) <=> 4 NH4(+) + preuroporphyrinogen(8-) in the intracellular. porphobilinogen:(4-[2-carboxyethyl]-3-[carboxymethyl]pyrrol-2-yl)methyltransferase (hydrolysing) (EC 2.5.1.61, 4.2.1.24, 4.3.1.8), encoded by MASE_00490. KEGG R00084.
- H(+) + 2 H2O + NAD(+) + 2 cob(II)alamin <=> 2 H(+) + NADH(2-) + 2 hydroxocobalamin in the intracellular. NADH:cob(III)alamine oxidoreductase (EC 1.16.1.3), encoded by MASE_16960. KEGG R00097.
- H(+) + 2 H2O + porphobilinogen(1-) <=> 2 5-aminolevulinate in the intracellular. 5-aminolevulinate hydro-lyase (adding 5-aminolevulinate and cyclizing; porphobilinogen-forming) (EC 4.2.1.24), encoded by MASE_02020. KEGG R00036.
- H(+) + adenosylcobinamide + ADP + phosphate <=> (2R)-2-hydroxypropylammonium + ATP + adenosylcobyrate in the intracellular. adenosylcobyric acid:(R)-1-aminopropan-2-ol ligase (ADP-forming) (EC 6.3.1.10), encoded by MASE_14855. KEGG R07302.
- H(+) + ADP + adenosylcobinamide phosphate(1-) + phosphate <=> (R)-1-ammoniopropan-2-yl phosphate(1-) + ATP + adenosylcobyrate in the intracellular. adenosylcobyric acid:(R)-1-aminopropan-2-yl phosphate ligase (EC 6.3.1.10), encoded by MASE_14855. KEGG R06529.
- H2O + adenosylcobinamide <=> (2R)-2-hydroxypropylammonium + adenosylcobyrate in the intracellular. adenosylcobinamide amidohydrolase (EC 3.5.1.90), encoded by MASE_14855. KEGG R05226.

Subsystem: Porphyrin and chlorophyll metabolism